Cardiolipin Biosynthesis CL(16:1(9Z)/22:5(7Z,10Z,13Z,16Z,19Z)/16:1(9Z)/16:0) (SMP0288908)

Organism: Mus musculus
Category: Metabolite Pathway / Metabolic

Description:
Cardiolipin (CL) is an important component of the inner mitochondrial membrane where it constitutes about 20% of the total lipid composition. It is essential for the optimal function of numerous enzymes that are involved in mitochondrial energy metabolism (Wikipedia). Cardiolipin biosynthesis occurs mainly in the mitochondria, but there also exists an alternative synthesis route for CDP-diacylglycerol that takes place in the endoplasmic reticulum. This second route may supplement this pathway. All membrane-localized enzymes are coloured dark green in the image. First, dihydroxyacetone phosphate (or glycerone phosphate) from glycolysis is used by the cytosolic enzyme glycerol-3-phosphate dehydrogenase [NAD(+)] to synthesize sn-glycerol 3-phosphate. Second, the mitochondrial outer membrane enzyme glycerol-3-phosphate acyltransferase esterifies an acyl-group to the sn-1 position of sn-glycerol 3-phosphate to form 1-acyl-sn-glycerol 3-phosphate (lysophosphatidic acid or LPA). Third, the enzyme 1-acyl-sn-glycerol-3-phosphate acyltransferase converts LPA into phosphatidic acid (PA or 1,2-diacyl-sn-glycerol 3-phosphate) by esterifying an acyl-group to the sn-2 position of the glycerol backbone. PA is then transferred to the inner mitochondrial membrane to continue cardiolipin synthesis. Fourth, magnesium-dependent phosphatidate cytidylyltransferase catalyzes the conversion of PA into CDP-diacylglycerol. Fifth, CDP-diacylglycerol--glycerol-3-phosphate 3-phosphatidyltransferase synthesizes phosphatidylglycerophosphate (PGP). Sixth, phosphatidylglycerophosphatase and protein-tyrosine phosphatase dephosphorylates PGP to form phosphatidylglycerol (PG). Last, cardiolipin synthase catalyzes the synthesis of cardiolipin by transferring a phosphatidyl group from a second CDP-diacylglycerol to PG. It requires a divalent metal cation cofactor.

References:
PMID 3027100, PMID 3755721, PMID 3015943, PMID 1721057, PMID 16682971, PMID 16141072